A KEGG organism pathway
Organism: Campylobacter jejuni subsp. jejuni 81-176 (Prokaryotes > Bacteria > Campylobacterota > Campylobacter)
Derived from the reference map by orthology, which does not show that the pathway is active here.

Reaction sequence 1
1. D-Fructose 6-phosphate + D-Glyceraldehyde 3-phosphate <=> D-Erythrose 4-phosphate + D-Xylulose 5-phosphate (R01067, EC 2.2.1.1). Catalysed by transketolase: tkt (CJJ81176_1636).
2. D-Erythrose 4-phosphate + D-Fructose 6-phosphate <=> Sedoheptulose 7-phosphate + D-Glyceraldehyde 3-phosphate. Sedoheptulose 7-phosphate + D-Glyceraldehyde 3-phosphate <=> D-Erythrose 4-phosphate + D-Fructose 6-phosphate (R08575, EC 2.2.1.2). Catalysed by transaldolase: tal (CJJ81176_0307).
3. Sedoheptulose 7-phosphate + D-Glyceraldehyde 3-phosphate <=> D-Ribose 5-phosphate + D-Xylulose 5-phosphate (R01641, EC 2.2.1.1). Catalysed by transketolase: tkt.
4. D-Xylulose 5-phosphate <=> D-Ribulose 5-phosphate. D-Ribulose 5-phosphate <=> D-Xylulose 5-phosphate (R01529, EC 5.1.3.1). Catalysed by ribulose-phosphate 3-epimerase: rpe (CJJ81176_0476).
5. D-Ribulose 5-phosphate <=> D-Ribose 5-phosphate. D-Ribose 5-phosphate <=> D-Ribulose 5-phosphate (R01056, EC 5.3.1.6). Catalysed by ribose 5-phosphate isomerase B: rpiB (CJJ81176_0932).

Reaction sequence 2 (genes listed for only part of it)
1. beta-D-Glucose 6-phosphate => D-Glucono-1,5-lactone 6-phosphate. Reaction R02736 or R10907. No gene is listed for this step.
2. D-Glucono-1,5-lactone 6-phosphate => 6-Phospho-D-gluconate. Reaction R02035. No gene is listed for this step.
3. 6-Phospho-D-gluconate => D-Ribulose 5-phosphate. Reaction R01528 or R10221. No gene is listed for this step.
4. D-Ribulose 5-phosphate <=> D-Xylulose 5-phosphate. Reaction R01529 (rpe), as in step 4 of reaction sequence 1.
5. From the product of step 3: D-Ribulose 5-phosphate <=> D-Ribose 5-phosphate. Reaction R01056 (rpiB), as in step 5 of reaction sequence 1.
6. D-Ribose 5-phosphate + D-Xylulose 5-phosphate <=> Sedoheptulose 7-phosphate + D-Glyceraldehyde 3-phosphate. Reaction R01641 (tkt), as in step 3 of reaction sequence 1.
7. Sedoheptulose 7-phosphate + D-Glyceraldehyde 3-phosphate <=> D-Erythrose 4-phosphate + D-Fructose 6-phosphate. Reaction R08575 (tal), as in step 2 of reaction sequence 1.
8. D-Erythrose 4-phosphate + D-Xylulose 5-phosphate <=> D-Fructose 6-phosphate + D-Glyceraldehyde 3-phosphate. Reaction R01067 (tkt), as in step 1 of reaction sequence 1.
9. D-Fructose 6-phosphate <=> alpha-D-Glucose 6-phosphate. alpha-D-Glucose 6-phosphate <=> D-Fructose 6-phosphate (R13199, EC 5.3.1.9). Catalysed by glucose-6-phosphate isomerase: pgi (CJJ81176_1520).
10. alpha-D-Glucose 6-phosphate <=> beta-D-Glucose 6-phosphate (R02739, EC 5.3.1.9). Catalysed by glucose-6-phosphate isomerase: pgi.

Further reactions
  D-Fructose 1,6-bisphosphate <=> D-Glyceraldehyde 3-phosphate. D-Fructose 1,6-bisphosphate <=> Glycerone phosphate + D-Glyceraldehyde 3-phosphate (R01068, EC 4.1.2.13). Catalysed by fructose-bisphosphate aldolase, class II: fbaA (CJJ81176_0625).
  D-Ribose 5-phosphate <=> 5-Phospho-alpha-D-ribose 1-diphosphate. ATP + D-Ribose 5-phosphate <=> AMP + 5-Phospho-alpha-D-ribose 1-diphosphate (R01049, EC 2.7.6.1). Catalysed by ribose-phosphate pyrophosphokinase: prsA (CJJ81176_0925).
  D-Fructose 1,6-bisphosphate => D-Fructose 6-phosphate. D-Fructose 1,6-bisphosphate + H2O <=> D-Fructose 6-phosphate + Orthophosphate (R00762, EC 3.1.3.11). Catalysed by fructose-1,6-bisphosphatase I: fbp (CJJ81176_0857).
  alpha-D-Glucose 6-phosphate <=> beta-D-Fructose 6-phosphate (R02740, EC 5.3.1.9). Catalysed by glucose-6-phosphate isomerase: pgi.
  D-Gluconic acid => 2-Keto-D-gluconic acid. D-Gluconic acid + FAD <=> 2-Keto-D-gluconic acid + FADH2 (R01741, EC 1.1.99.3). Catalysed by gluconate 2-dehydrogenase alpha chain: CJJ81176_0439; gluconate 2-dehydrogenase gamma chain: CJJ81176_0438.
  alpha-D-Ribose 1-phosphate <=> D-Ribose 5-phosphate (R01057, EC 5.4.2.2). Catalysed by phosphomannomutase / phosphoglucomutase: algC (CJJ81176_1406).

The pathway described above: Pentose phosphate pathway - Campylobacter jejuni subsp. jejuni 81-176
KEGG pathway cjj00030
Class: Metabolism > Carbohydrate metabolism

Modules complete in this genome
  PRPP biosynthesis, ribose-5P => PRPP (M00005)
  Pentose phosphate pathway, non-oxidative phase, fructose-6P => ribose-5P (M00007)
